Cardiolipin Biosynthesis CL(a-13:0/i-13:0/i-13:0/i-13:0)[rac] (SMP0379589, PW387104)

Organism: Homo sapiens
Category: Metabolite Pathway / Metabolic

Summary:
Cardiolipin (CL) is an important component of the inner mitochondrial membrane where it constitutes about 20% of the total lipid composition. It is essential for the optimal function of numerous enzymes that are involved in mitochondrial energy metabolism (Wikipedia). Cardiolipin biosynthesis occurs mainly in the mitochondria, but there also exists an alternative synthesis route for CDP-diacylglycerol that takes place in the endoplasmic reticulum. This second route may supplement this pathway. All membrane-localized enzymes are coloured dark green in the image. First, dihydroxyacetone phosphate (or glycerone phosphate) from glycolysis is used by the cytosolic enzyme glycerol-3-phosphate dehydrogenase [NAD(+)] to synthesize sn-glycerol 3-phosphate. Second, the mitochondrial outer membrane enzyme glycerol-3-phosphate acyltransferase esterifies an acyl-group to the sn-1 position of sn-glycerol 3-phosphate to form 1-acyl-sn-glycerol 3-phosphate (lysophosphatidic acid or LPA). Third, the enzyme 1-acyl-sn-glycerol-3-phosphate acyltransferase converts LPA into phosphatidic acid (PA or 1,2-diacyl-sn-glycerol 3-phosphate) by esterifying an acyl-group to the sn-2 position of the glycerol backbone. PA is then transferred to the inner mitochondrial membrane to continue cardiolipin synthesis. Fourth, magnesium-dependent phosphatidate cytidylyltransferase catalyzes the conversion of PA into CDP-diacylglycerol. Fifth, CDP-diacylglycerol--glycerol-3-phosphate 3-phosphatidyltransferase synthesizes phosphatidylglycerophosphate (PGP). Sixth, phosphatidylglycerophosphatase and protein-tyrosine phosphatase dephosphorylates PGP to form phosphatidylglycerol (PG). Last, cardiolipin synthase catalyzes the synthesis of cardiolipin by transferring a phosphatidyl group from a second CDP-diacylglycerol to PG. It requires a divalent metal cation cofactor.

Proteins:
Glycerol-3-phosphate dehydrogenase [NAD(+)], cytoplasmic (GPD1, P21695); 1-Acyl-sn-glycerol-3-phosphate acyltransferase epsilon (AGPAT5, Q9NUQ2); Phosphatidate cytidylyltransferase 2 (CDS2, O95674); CDP-diacylglycerol--glycerol-3-phosphate 3-phosphatidyltransferase, mitochondrial (PGS1, Q32NB8); Phosphatidylglycerophosphatase and protein-tyrosine phosphatase 1 (PTPMT1, Q8WUK0); Cardiolipin synthase (CRLS1, Q9UJA2); Glycerol-3-phosphate acyltransferase

Genes in the diagram:
GPAM

Metabolites:
Anteisotridecanoyl-CoA; CDP-DG(a-13:0/i-13:0); CDP-DG(i-13:0/i-13:0); Coenzyme A; Cytidine monophosphate; Cytidine triphosphate; Dihydroxyacetone phosphate; Glycerol 3-phosphate; Hydrogen Ion; Isotridecanoyl-CoA; LysoPA(a-13:0/0:0); NAD; NADH; PA(a-13:0/i-13:0); PG(16:0/16:0); PGP(a-13:0/i-13:0); Phosphate; Pyrophosphate; Water

Reactions among these elements:
1. Dihydroxyacetone phosphate + NADH => Glycerol 3-phosphate + NAD; catalysed by Glycerol-3-phosphate dehydrogenase [NAD(+)], cytoplasmic (GPD1)
2. Anteisotridecanoyl-CoA + Glycerol 3-phosphate => Coenzyme A + LysoPA(a-13:0/0:0); catalysed by Glycerol-3-phosphate acyltransferase (GPAM)
3. LysoPA(a-13:0/0:0) + Isotridecanoyl-CoA => PA(a-13:0/i-13:0) + Coenzyme A; catalysed by 1-Acyl-sn-glycerol-3-phosphate acyltransferase epsilon (AGPAT5)
4. Cytidine triphosphate + PA(a-13:0/i-13:0) => Pyrophosphate + CDP-DG(a-13:0/i-13:0); catalysed by Phosphatidate cytidylyltransferase 2 (CDS2)
5. CDP-DG(a-13:0/i-13:0) + Glycerol 3-phosphate => PGP(a-13:0/i-13:0) + Cytidine monophosphate; catalysed by CDP-diacylglycerol--glycerol-3-phosphate 3-phosphatidyltransferase, mitochondrial (PGS1)

References:
PMID 16678169, PMID 21173190, PMID 22409430, PMID 18238778, PMID 16460752, PMID 24549054, PMID 7772607, PMID 14702039, PMID 17974005